Transport, vacuolar membrane in Yarrowia lipolytica
Subsystem of Genome-scale model of Yarrowia lipolytica W29 (Wheeldon-Lab/iyali26_gem), a genome-scale metabolic model of Yarrowia lipolytica. It holds 7 reactions.

- H2O [cytoplasm] <=> H2O [vacuolar membrane]. H2O transport, cytoplasm-vacuolar membrane, no gene assigned.
- phosphate [cytoplasm] <=> phosphate [vacuolar membrane]. phosphate transport, cytoplasm-vacuolar membrane, no gene assigned.
- H+_p+1 [cytoplasm] <=> H+_p+1 [vacuolar membrane]. H+ transport, cytoplasm-vacuolar membrane, no gene assigned.
- ATP [cytoplasm] <=> ATP [vacuolar membrane]. ATP transport, cytoplasm-vacuolar membrane, no gene assigned.
- ADP [cytoplasm] <=> ADP [vacuolar membrane]. ADP transport, cytoplasm-vacuolar membrane, no gene assigned.
- CO2 [cytoplasm] <=> CO2 [vacuolar membrane]. carbon dioxide transport, cytoplasm-vacuolar membrane, no gene assigned.
- 1-phosphatidyl-1D-myo-inositol 3,5-bisphosphate [vacuolar membrane] <=> 1-phosphatidyl-1D-myo-inositol 3,5-bisphosphate [cytoplasm]. 1-phosphatidyl-1D-myo-inositol 3,5-bisphosphate transport, vacuolar membrane-cytoplasm, no gene assigned.